1496.5996.PATRIC.KEGGprot.bhi (csbl/cdifficile_diet_interactions): Cysteine and methionine metabolism
Organism: an organism or community that the file does not name
26 reactions and 44 genes.
The model file names no subsystems; reactions are grouped by the subsystem or pathway that their identifiers have in BiGG, VMH, KEGG or MetaCyc, so a group may be only a fragment of its pathway.
Gene identifiers with a prefix, such as vcp:H9L18_04950, appear to be sequence matches in KEGG and can belong to other species.

- 3-Mercaptolactate + NAD ⇌ Mercaptopyruvate + NADH + H+ in the cytosol. 3-Mercaptolactate:NAD+ oxidoreductase (EC 1.1.1.27), encoded by vcp:H9L18_04950 or cdf:CD630_21640.
- Sulfite + Mercaptopyruvate ⇌ Pyruvate + H2S2O3 in the cytosol. 3-Mercaptopyruvate:cyanide sulfurtransferase (EC 2.8.1.2), encoded by cdf:CD630_15350.
- L-Cystine + H2O ⇌ Thiocysteine + NH3 + Pyruvate in the cytosol. L-Cystine L-Cysteine-Lyase (Deaminating) (EC 4.4.1.1, 4.4.1.8), encoded by fpe:Ferpe_0257 or cdc:CD196_2817 or cdc:CD196_1806 or cdf:CD630_26960 or cdf:CD630_27330 or cdf:CD630_34410 or cdc:CD196_2330.
- Acetyl-CoA + L-Serine ⇌ O-Acetyl-L-serine + CoA in the cytosol. Serine Acetyltransferase (EC 2.3.1.30), encoded by cdf:CD630_15950 or bsym:CIT39_05030.
- H2S + O-Acetyl-L-serine → Acetate + L-Cysteine in the cytosol. Cysteine Synthase (EC 2.5.1.47, 2.5.1.65), encoded by pfla:Pflav_073950 or cdf:CD630_16650 or cdf:CD630_15940.
- H2O + L-Cysteine → NH3 + Pyruvate + H+ + H2S in the cytosol. L-Cysteine Hydrogen-Sulfide-Lyase (Deaminating; Pyruvate-Forming) (EC 4.1.99.1, 4.4.1.1, 4.4.1.28), encoded by fpe:Ferpe_0257 or mvu:Metvu_0638 or cdc:CD196_2817 or cdc:CD196_1806 or cdf:CD630_26960 or cdf:CD630_27330 or cdf:CD630_34410 or cdc:CD196_2330.
- O-Acetyl-L-homoserine + H2S → Acetate + Homocysteine in the cytosol. O-Acetyl-L-Homoserine:Hydrogen Sulfide S-(3-Amino-3-Carboxypropyl)Transferase (EC 2.5.1.49, 4.2.99.10), encoded by cdf:CD630_18250.
- Homocysteine + 5-Methyltetrahydrofolate ⇌ L-Methionine + Tetrahydrofolate in the cytosol. 5-Methyltetrahydrofolate:L-homocysteine S-methyltransferase (EC 2.1.1.13), encoded by eel:EUBELI_01383 or cdf:CD630_35960.
- 4-methylthio 2-oxobutyrate + L-Glutamate ⇌ 2-Oxoglutarate + L-Methionine in the cytosol. 2-keto-4-methylthiobutyrate transamination (EC 2.6.1.5, 2.6.1.57), encoded by mdv:C5Q96_00430 or cdf:CD630_23820.
- L-Cysteate + 2-Oxoglutarate ⇌ 3-Sulfopyruvate + L-Glutamate in the cytosol. L-Cysteate:2-oxoglutarate aminotransferase (EC 2.6.1.1), encoded by cdf:CD630_13390 or pdc:CDIF630_03092 or cdf:CD630_01070.
- 2-Oxoglutarate + 3-Sulfinoalanine ⇌ 3-Sulfinopyruvate + L-Glutamate in the cytosol. 3-Sulfino-L-Alanine:2-Oxoglutarate Aminotransferase (EC 2.6.1.1), encoded by cdf:CD630_13390 or pdc:CDIF630_03092 or cdf:CD630_01070.
- H2O + ATP + L-Methionine → Phosphate + PPi + S-Adenosyl-L-methionine + H+ in the cytosol. Methionine Adenosyltransferase (EC 2.5.1.6), encoded by cdf:CD630_01300.
- DNA cytosine + S-Adenosyl-L-methionine ⇌ DNA 5-methylcytosine + S-Adenosyl-homocysteine + H+ in the cytosol. DNA (cytosine-5-)-methyltransferase (EC 2.1.1.37), encoded by rhey:FEE42_12115 or blau:DQQ01_14690 or rto:RTO_14860 or nae:BHE16_09750 or dsw:QR90_05065 or mbh:MMB_0688 or aarg:Aargi30884_20100 or kan:IMCC3317_00230.
- H2O + S-Adenosyl-homocysteine ⇌ S-Ribosylhomocysteine + Adenine in the cytosol. S-Adenosyl-L-homocysteine homocysteinylribohydrolase (EC 3.2.2.9), encoded by cdf:CD630_26110 or rob:CK5_10360.
- 5-Methylthioadenosine + H2O ⇌ 5-Methylthio-D-ribose + Adenine in the cytosol. 5'-methylthioadenosine nucleosidase (EC 3.2.2.16, 3.2.2.9), encoded by cdf:CD630_26110 or rob:CK5_10360.
- S-Ribosylhomocysteine → N-(3-Oxododecanoyl)homoserine lactone + Homocysteine in the cytosol. S-(5-deoxy-D-ribos-5-yl)-L-homocysteine homocysteine-lyase[(4S)-4,5-dihydroxypentan-2,3-dione-forming] (EC 4.4.1.21), encoded by cdf:CD630_35980.
- H2O + S-Adenosyl-homocysteine ⇌ Homocysteine + Adenosine in the cytosol. ADENOSYLHOMOCYSTEINASE-RXN (EC 3.3.1.1), encoded by prg:RB151_009590.
- S-Adenosyl-L-methionine + H+ → CO2 + S-Adenosylmethioninamine in the cytosol. Adenosylmethionine Decarboxylase (EC 4.1.1.50), encoded by cdf:CD630_08890.
- S-Adenosylmethioninamine + Putrescine ⇌ Spermidine + H+ + 5-Methylthioadenosine in the cytosol. Putrescine Aminopropyltransferase (EC 2.5.1.16), encoded by cdf:CD630_08900.
- Spermine + H+ + 5-Methylthioadenosine ⇌ Spermidine + S-Adenosylmethioninamine in the cytosol. S-Adenosylmethioninamine:Spermidine 3-Aminopropyltransferase (EC 2.5.1.16, 2.5.1.22), encoded by cdf:CD630_08900.
- H2O + L-Methionine → MTTL + NH3 + 2-Oxobutyrate in the cytosol. L-Methionine methanethiol-lyase (deaminating) (EC 4.4.1.11), encoded by cdf:CD630_35770 or cbi:CLJ_B0032.
- 3-Sulfinoalanine + H+ ⇌ Sulfur dioxide + L-Alanine in the cytosol. 3-Sulfino-L-alanine 4-carboxy-lyase (EC 4.1.1.12), encoded by cdf:CD630_25150.
- (2R)-2-azaniumyl-4-{[(2R)-2-azaniumyl-2-carboxylatoethyl]sulfanyl}butanoate + H2O → NH3 + Pyruvate + Homocysteine in the cytosol. Beta-cystathionase (EC 4.4.1.8), encoded by fpe:Ferpe_0257 or cdc:CD196_2817 or cdc:CD196_1806 or cdf:CD630_26960 or cdf:CD630_27330 or cdf:CD630_34410 or cdc:CD196_2330.
- L-Serine ⇌ Dehydroalanine + H2O in the cytosol. L-Serine hydro-lyase (deaminating) (EC 4.3.1.17), encoded by cdf:CD630_32220.
- Succinyl-CoA + L-Homoserine → O-Succinyl-L-homoserine + CoA in the cytosol. Homoserine O-Succinyltransferase (EC 2.3.1.46), encoded by cdf:CD630_18260.
- Acetyl-CoA + L-Homoserine → CoA + O-Acetyl-L-homoserine in the cytosol. Acetyl-CoA:L-homoserine O-acetyltransferase (EC 2.3.1.31), encoded by cdf:CD630_18260.